SRR9220650.asm1 (Gibbons-Lab/2021_microbiome_course_data): Glycine and Serine Metabolism
Organism: an organism or community that the file does not name
17 reactions and 29 genes.
The model file names no subsystems; reactions are grouped by the subsystem or pathway that their identifiers have in BiGG, VMH, KEGG or MetaCyc, so a group may be only a fragment of its pathway.

1. 4-hydroxy-L-threonine aldolase
   4-Hydroxy-L-threonine <-> Glycolaldehyde + Glycine  (cytosol)
   Genes: k141_48_332

2. Glycine hydroxymethyltransferase, reversible, EC 2.1.2.1
   L-Serine + 5,6,7,8-Tetrahydrofolate <-> Glycine + H2O + 5,10-Methylenetetrahydrofolate  (cytosol)
   Genes: k141_77_225 or k141_79_279

3. Glycine C-acetyltransferase, EC 2.3.1.29, 2.3.1.37
   Acetyl-CoA + Glycine <-> L-2-Amino-3-oxobutanoate + CoA  (cytosol)
   Genes: k141_18_78

4. (S)-alpha-hydroxyglutarate dehydrogenase, EC 1.1.1.272, 1.1.1.399
   (S)-2-Hydroxyglutarate + NAD+ <-> 2-Oxoglutarate + H+ + NADH  (cytosol)
   Genes: k141_113_57

5. D-serine dehydrogenase
   NADP+ + D-Serine <-> 2-Aminomalonate semialdehyde + H+ + NADPH  (cytosol)
   Genes: k141_142_34

6. L-serine dehydrogenase, EC 1.1.1.276
   NADP+ + L-Serine <-> 2-Aminomalonate semialdehyde + H+ + NADPH  (cytosol)
   Genes: k141_142_34

7. Glycerate kinase, EC 2.7.1.165, 2.7.1.31
   ATP + (R)-Glycerate -> D-Glycerate 2-phosphate + ADP + H+  (cytosol)
   Genes: k141_113_205 or k141_28_142 or k141_48_12

8. Homoserine dehydrogenase  NADH   irreversible, EC 1.1.1.3
   L-Aspartate 4-semialdehyde + H+ + NADH -> L-Homoserine + NAD+  (cytosol)
   Genes: k141_46_31

9. Phosphoglycerate dehydrogenase, EC 1.1.1.95
   3-Phospho-D-glycerate + NAD+ -> 3-Phosphohydroxypyruvate + H+ + NADH  (cytosol)
   Genes: k141_113_138 or k141_113_57 or k141_18_14

10. Phosphoserine transaminase, EC 2.6.1.52
   3-Phosphohydroxypyruvate + L-Glutamate -> 2-Oxoglutarate + O-Phospho-L-serine  (cytosol)
   Genes: k141_77_37

11. Phosphoserine phosphatase (L-serine), EC 3.1.3.3
   H2O + O-Phospho-L-serine -> Phosphate + L-Serine  (cytosol)
   Genes: k141_146_68 or k141_64_128

12. L-serine deaminase, EC 4.3.1.15, 4.3.1.17, 4.3.1.19
   L-Serine -> Ammonium + Pyruvate  (cytosol)
   Genes: k141_107_92 or k141_113_179 or k141_142_309 or k141_18_173 or k141_28_144 or k141_28_149 or (k141_113_179 and k141_142_309)

13. Phospho-L-serine phosphatase (periplasmic), EC 3.1.3.3
   H2O + O-Phospho-L-serine -> Phosphate + L-Serine  (periplasm)
   Genes: k141_105_119 or k141_152_81

14. Sarcosine oxidase, EC 1.5.3.1
   H2O + O2 + Sarcosine -> Formaldehyde + Glycine + Hydrogen peroxide  (cytosol)
   Genes: k141_48_84 or k141_77_222

15. D-serine deaminase, EC 4.3.1.18
   D-Serine -> Ammonium + Pyruvate  (cytosol)
   Genes: k141_142_309 or k141_79_124

16. S-2-hydroxyglutarate oxidase
   (S)-2-Hydroxyglutarate + O2 -> 2-Oxoglutarate + Hydrogen peroxide  (cytosol)
   Genes: k141_113_314

17. L-threonine dehydrogenase, EC 1.1.1.103
   NAD+ + L-Threonine -> L-2-Amino-3-oxobutanoate + H+ + NADH  (cytosol)
   Genes: k141_18_51 or k141_18_77

Genes: k141_48_332, k141_113_57, k141_142_34, k141_77_225, k141_79_279, k141_18_78, k141_113_205, k141_28_142, k141_48_12, k141_46_31, k141_113_138, k141_18_14, k141_77_37, k141_146_68, k141_64_128, k141_105_119, k141_152_81, k141_48_84, k141_77_222, k141_142_309, k141_79_124, k141_107_92, k141_113_179, k141_18_173, k141_28_144, k141_28_149, k141_113_314, k141_18_51, k141_18_77